One subsystem of R_reduced_model_CF_WT_P4_Bio143 (LewisLabUCSD/iCHO3K), a genome-scale metabolic model of an organism or community that the file does not name: 9 reactions and 8 genes.

1. Cysteamine dioxygenase, EC 1.13.11.19
   o2 + cysteamine → H+ + hypotaurine; 2-aminoethanesulfinic acid  (cytosol)
   Genes: LOC113833430

2. hypotaurine dehydrogenase
   h2o + NAD+ + hypotaurine; 2-aminoethanesulfinic acid → H+ + NADH + taurine c2h7no3s  (cytosol)

3. taurine transport (sodium symport) (cytosol to peroxisome)
   2 sodium [cytosol] + chloride [cytosol] + taurine c2h7no3s [cytosol] ⇌ 2 sodium [peroxisome] + chloride [peroxisome] + taurine c2h7no3s [peroxisome]
   Genes: Slc6a6

4. 3-Sulfino-L-alanine carboxy-lyase, reversible
   H+ + 3-sulfino-l-alanine ⇌ co2 + hypotaurine; 2-aminoethanesulfinic acid  (cytosol)
   Genes: Gadl1 or Gad1 or Gad2

5. Hypotaurine oxidase
   H+ + o2 + NADPH + hypotaurine; 2-aminoethanesulfinic acid → h2o + NADP+ + taurine c2h7no3s  (cytosol)
   Genes: Fmo1

6. cysteine dioxygenase, EC 1.13.11.20
   o2 + l-cysteine → H+ + 3-sulfino-l-alanine  (cytosol)
   Genes: Cdo1

7. 3-Sulfino-L-alanine carboxy-lyase, EC 4.1.1.29
   H+ + 3-sulfino-l-alanine → co2 + hypotaurine; 2-aminoethanesulfinic acid  (cytosol)
   Genes: Csad

8. cysteinesulfinic acid oxidase
   o2 + 2 3-sulfino-l-alanine → 2 l-cysteate  (cytosol)

9. 3-Sulfoalanine carboxy-lyase, EC 4.1.1.15, 4.1.1.29
   H+ + l-cysteate → co2 + taurine c2h7no3s  (cytosol)
   Genes: Csad or Gad1

Genes: Csad, Gadl1, Gad1, Gad2, LOC113833430, Cdo1, Fmo1, Slc6a6

Subsystem: TAURINE AND HYPOTAURINE METABOLISM